A KEGG organism pathway
Organism: Mycobacterium canettii CIPT 140070008 (Prokaryotes > Bacteria > Actinomycetota > Mycobacterium)
Projected from a reference pathway through KEGG orthologs, so not all of it need apply to this organism.

Genes
  rpoB (BN43_20094): DNA-directed RNA polymerase (beta chain) RpoB (transcriptase beta chain) (RNA polymerase beta subunit) [K03043; EC 2.7.7.6]
  rpoC (BN43_20095): DNA-directed RNA polymerase (beta' chain) RpoC (transcriptase beta' chain) (RNA polymerase beta' subunit) [K03046; EC 2.7.7.6]
  rpoA (BN43_70125): Putative DNA-directed RNA polymerase (alpha chain) RpoA (transcriptase alpha chain) (RNA polymerase alpha subunit) (DNA-directed RNA nucleotidyltransferase) [K03040; EC 2.7.7.6]
  rpoZ (BN43_30498): DNA-directed RNA polymerase (omega chain) RpoZ (transcriptase omega chain) (RNA polymerase omega subunit) [K03060; EC 2.7.7.6]

The pathway described above: RNA polymerase - Mycobacterium canettii CIPT 140070008
KEGG pathway mcv03020
Class: Genetic Information Processing > Transcription
